AGORA2 Escherichia coli KTE23: Sulfur metabolism
Organism: Escherichia coli KTE23
15 reactions and 21 genes.

reaction | equation | compartment | EC | gene rule | PMID
ACOASL: S-Alkyl-L-cysteine S-oxide alkyl-sulfenate-lyase | S-Alkyl-L-cysteine S-oxide ⇌ 2-aminoacrylic acid + Alkyl sulfenate | cytosol | - | WEE_RS05705 | -
APSRmq: Adenosine phosphosulfate reductase (Menaquinol) | Menaquinol 8 + Phosphoadenosine phosphosulfate → 2 H+ + Menaquinone 8 + adenosine 3,5-bismonophosphate(4-) + Sulfite | cytosol | 1.8.4.8 | 1169342.3.3242_12.peg | -
TGAAGST: 3-Phosphoadenylylsulfate:triglucosyl-1-O-alkyl-2-O-acylglycerol 6-sulfotransferase | alpha-D-Glucosyl-1,6-alpha-D-glucosyl-1,6-alpha-D-glucosyl-1,3-1-O- alkyl-2-O-acylglycerol + Phosphoadenosine phosphosulfate ⇌ 6-Sulfo-alpha-D-glucosyl-1,6-alpha-D-glucosyl-1,6-alpha-D-glucosyl- 1,3-1-O-alkyl-2-O-acylglycerol + H+ + adenosine 3,5-bismonophosphate(4-) | cytosol | - | WP_000459860.1 | -
SULRi: sulfite reductase (NADPH2) | 5 H+ + 3 NADPH + Sulfite → 3 H2O + Hydrogen sulfide + 3 NADP+ | cytosol | 1.8.1.2 | 1169342.3.3243_14.peg or 1169342.3.3244_15.peg | -
TSULST: Thiosulfate thiol sulfurtransferase | 2 Reduced glutathione + thiosulfate(2-) ⇌ Oxidized glutathione + Hydrogen sulfide + Sulfite | cytosol | - | WP_000144570.1 | -
THSFST: Thiosulfate Sulfurtransferase | hydrogen cyanide + thiosulfate(2-) ⇌ H+ + Sulfite + thiocyanate | cytosol | 2.8.1.1 | WEE_RS03685 | -
H2O2OR: thiol-containing-reductant:hydroperoxide oxidoreductase | 2 Aryl thiol + Hydroperoxide ⇌ H2O + alcohol + Oxidized thiol-containing reductant (R-S-S-R) | cytosol | - | WP_001525309.1 | -
MESAAOR: 2-mercaptoethanesulfonate,acetoacetate:NADP+ oxidoreductase | Acetoacetate + Coenzyme M + NADP+ ⇌ CO2 + NADPH + 2-(2-Oxopropylthio)ethanesulfonate | cytosol | - | WP_024186894.1 | -
MPTGPH: S-Methyl-3-phospho-1-thio-D-glycerate phosphohydrolase | H2O + S-Methyl-3-phospho-1-thio-D-glycerate ⇌ H+ + S-Methyl-1-thio-D-glycerate + phosphate | cytosol | - | WP_001031711.1 or WEE_RS03875 | -
SACALDACT: Sulfoacetaldehyde acetyltransferase | phosphate + Sulfoacetaldehyde → Acetyl phosphate + H+ + Sulfite | cytosol | 2.3.3.15 | WEE_RS18645 or WP_001285909.1 | -
SADT2: Sulfate adenyltransferase | ATP + GTP + H2O + sulfate → 5-adenylyl sulfate(2-) + GDP + phosphate + Diphosphate | cytosol | 2.7.7.4 | WEE_RS07155 and (WP_000372392.1 or WEE_RS07150) | -
TAUDO: Taurine dioxygenase | 2-Oxoglutarate + O2 + Taurine → Aminoacetaldehyde + CO2 + H+ + Sulfite + Succinate | cytosol | 1.14.11.17 | WEE_RS18555 | -
TFMO2: FMN-dependent monooxygenase taurine | Reduced FMN + O2 + Taurine → Aminoacetaldehyde + FMN + H2O + H+ + Sulfite | cytosol | - | WP_000055987.1 or WEE_RS15830 | -
PAAMOR: AMP,sulfite:thioredoxin-disulfide oxidoreductase(adenosine-5-phosphosulfate-forming) | H2O + Phosphoadenosine phosphosulfate + Reduced thioredoxin → AMP + 2 H+ + phosphate + Sulfite + Oxidized thioredoxin | cytosol | 1.8.4.10 | WEE_RS07135 and unknown gene | -
TRDRr: Thioredoxin reductase (EC 1.8.1.9) | H+ + NADPH + Oxidized thioredoxin ⇌ NADP+ + Reduced thioredoxin | cytosol | 1.8.1.9 | WEE_RS16050 | -

Genes: WEE_RS05705, 1169342.3.3242_12.peg, WP_001525309.1, WP_024186894.1, WP_001031711.1, WEE_RS03875, WEE_RS07135, WEE_RS18645, WP_001285909.1, WEE_RS07155, WP_000372392.1, WEE_RS07150, 1169342.3.3243_14.peg, 1169342.3.3244_15.peg, WEE_RS18555, WP_000055987.1, WEE_RS15830, WP_000459860.1, WEE_RS03685, WEE_RS16050, WP_000144570.1